A KEGG organism pathway
Organism: Salmonella enterica subsp. enterica serovar Pullorum (Prokaryotes > Bacteria > Enterobacteria > Salmonella)
Projected from a reference pathway through KEGG orthologs, so not all of it need apply to this organism.

Reaction sequence 1:
1. Acetyl-[acyl-carrier protein] + Malonyl-[acyl-carrier protein] => Acetoacetyl-[acp]. Acetyl-[acyl-carrier protein] + Malonyl-[acyl-carrier protein] <=> Acetoacetyl-[acp] + CO2 + Acyl-carrier protein (R04355, EC 2.3.1.41). Catalysed by 3-oxoacyl-[acyl-carrier-protein] synthase I: I137_02325.
2. Acetoacetyl-[acp] => (3R)-3-Hydroxybutanoyl-[acyl-carrier protein]. (3R)-3-Hydroxybutanoyl-[acyl-carrier protein] + NADP+ <=> Acetoacetyl-[acp] + NADPH + H+ (R04533, EC 1.1.1.100). Catalysed by 3-oxoacyl-[acyl-carrier protein] reductase: fabG (I137_04570).
3. (3R)-3-Hydroxybutanoyl-[acyl-carrier protein] => But-2-enoyl-[acyl-carrier protein]. (3R)-3-Hydroxybutanoyl-[acyl-carrier protein] <=> But-2-enoyl-[acyl-carrier protein] + H2O (R04428, EC 4.2.1.59). Catalysed by 3-hydroxyacyl-[acyl-carrier protein] dehydratase / trans-2-decenoyl-[acyl-carrier protein] isomerase: I137_09055; 3-hydroxyacyl-[acyl-carrier-protein] dehydratase: I137_01100.
4. But-2-enoyl-[acyl-carrier protein] => Butyryl-[acp]. Butyryl-[acp] + NAD+ <=> But-2-enoyl-[acyl-carrier protein] + NADH + H+ (R04429, EC 1.3.1.9). Catalysed by enoyl-[acyl-carrier protein] reductase I: I137_06810. Alternatively: Butyryl-[acp] + NADP+ <=> But-2-enoyl-[acyl-carrier protein] + NADPH + H+ (R04430, EC 1.3.1.10). Catalysed by enoyl-[acyl-carrier protein] reductase I: I137_06810.
5. Butyryl-[acp] + Malonyl-[acyl-carrier protein] => 3-Oxohexanoyl-[acp]. Butyryl-[acp] + Malonyl-[acyl-carrier protein] <=> 3-Oxohexanoyl-[acp] + CO2 + Acyl-carrier protein (R04952, EC 2.3.1.41). Catalysed by 3-oxoacyl-[acyl-carrier-protein] synthase I: I137_02325.
6. 3-Oxohexanoyl-[acp] => (3R)-3-Hydroxyhexanoyl-[acyl-carrier protein]. (3R)-3-Hydroxyhexanoyl-[acyl-carrier protein] + NADP+ <=> 3-Oxohexanoyl-[acp] + NADPH + H+ (R04953, EC 1.1.1.100). Catalysed by 3-oxoacyl-[acyl-carrier protein] reductase: fabG.
7. (3R)-3-Hydroxyhexanoyl-[acyl-carrier protein] => trans-Hex-2-enoyl-[acp]. (3R)-3-Hydroxyhexanoyl-[acyl-carrier protein] <=> trans-Hex-2-enoyl-[acp] + H2O (R04954, EC 4.2.1.59). Catalysed by 3-hydroxyacyl-[acyl-carrier protein] dehydratase / trans-2-decenoyl-[acyl-carrier protein] isomerase: I137_09055; 3-hydroxyacyl-[acyl-carrier-protein] dehydratase: I137_01100.
8. trans-Hex-2-enoyl-[acp] => Hexanoyl-[acp]. Hexanoyl-[acp] + NAD+ <=> trans-Hex-2-enoyl-[acp] + NADH + H+ (R04955, EC 1.3.1.9). Catalysed by enoyl-[acyl-carrier protein] reductase I: I137_06810. Alternatively: Hexanoyl-[acp] + NADP+ <=> trans-Hex-2-enoyl-[acp] + NADPH + H+ (R04956, EC 1.3.1.10). Catalysed by enoyl-[acyl-carrier protein] reductase I: I137_06810.
9. Hexanoyl-[acp] + Malonyl-[acyl-carrier protein] => 3-Oxooctanoyl-[acp]. Hexanoyl-[acp] + Malonyl-[acyl-carrier protein] <=> 3-Oxooctanoyl-[acp] + CO2 + Acyl-carrier protein (R04957, EC 2.3.1.41). Catalysed by 3-oxoacyl-[acyl-carrier-protein] synthase I: I137_02325.
10. 3-Oxooctanoyl-[acp] => (3R)-3-Hydroxyoctanoyl-[acyl-carrier protein]. (3R)-3-Hydroxyoctanoyl-[acyl-carrier protein] + NADP+ <=> 3-Oxooctanoyl-[acp] + NADPH + H+ (R04536, EC 1.1.1.100). Catalysed by 3-oxoacyl-[acyl-carrier protein] reductase: fabG.
11. (3R)-3-Hydroxyoctanoyl-[acyl-carrier protein] => trans-Oct-2-enoyl-[acp]. (3R)-3-Hydroxyoctanoyl-[acyl-carrier protein] <=> trans-Oct-2-enoyl-[acp] + H2O (R04537, EC 4.2.1.59). Catalysed by 3-hydroxyacyl-[acyl-carrier protein] dehydratase / trans-2-decenoyl-[acyl-carrier protein] isomerase: I137_09055; 3-hydroxyacyl-[acyl-carrier-protein] dehydratase: I137_01100.
12. trans-Oct-2-enoyl-[acp] => Octanoyl-[acp]. Octanoyl-[acp] + NAD+ <=> trans-Oct-2-enoyl-[acp] + NADH + H+ (R04958, EC 1.3.1.9). Catalysed by enoyl-[acyl-carrier protein] reductase I: I137_06810. Alternatively: Octanoyl-[acp] + NADP+ <=> trans-Oct-2-enoyl-[acp] + NADPH + H+ (R04959, EC 1.3.1.10). Catalysed by enoyl-[acyl-carrier protein] reductase I: I137_06810.
13. Octanoyl-[acp] + Malonyl-[acyl-carrier protein] => 3-Oxodecanoyl-[acp]. Octanoyl-[acp] + Malonyl-[acyl-carrier protein] <=> 3-Oxodecanoyl-[acp] + CO2 + Acyl-carrier protein (R04960, EC 2.3.1.41). Catalysed by 3-oxoacyl-[acyl-carrier-protein] synthase I: I137_02325.
14. 3-Oxodecanoyl-[acp] => (3R)-3-Hydroxydecanoyl-[acyl-carrier protein]. (3R)-3-Hydroxydecanoyl-[acyl-carrier protein] + NADP+ <=> 3-Oxodecanoyl-[acp] + NADPH (R04534, EC 1.1.1.100). Catalysed by 3-oxoacyl-[acyl-carrier protein] reductase: fabG.
15. (3R)-3-Hydroxydecanoyl-[acyl-carrier protein] => trans-Dec-2-enoyl-[acp]. (3R)-3-Hydroxydecanoyl-[acyl-carrier protein] <=> trans-Dec-2-enoyl-[acp] + H2O (R04535, EC 4.2.1.59). Catalysed by 3-hydroxyacyl-[acyl-carrier protein] dehydratase / trans-2-decenoyl-[acyl-carrier protein] isomerase: I137_09055; 3-hydroxyacyl-[acyl-carrier-protein] dehydratase: I137_01100.
16. trans-Dec-2-enoyl-[acp] => Decanoyl-[acp]. Decanoyl-[acp] + NAD+ <=> trans-Dec-2-enoyl-[acp] + NADH + H+ (R04961, EC 1.3.1.9). Catalysed by enoyl-[acyl-carrier protein] reductase I: I137_06810. Alternatively: Decanoyl-[acp] + NADP+ <=> trans-Dec-2-enoyl-[acp] + NADPH + H+ (R04962, EC 1.3.1.10). Catalysed by enoyl-[acyl-carrier protein] reductase I: I137_06810.
17. Decanoyl-[acp] + Malonyl-[acyl-carrier protein] => 3-Oxododecanoyl-[acp]. Decanoyl-[acp] + Malonyl-[acyl-carrier protein] <=> 3-Oxododecanoyl-[acp] + CO2 + Acyl-carrier protein (R04963, EC 2.3.1.41). Catalysed by 3-oxoacyl-[acyl-carrier-protein] synthase I: I137_02325.
18. 3-Oxododecanoyl-[acp] => (3R)-3-Hydroxydodecanoyl-[acyl-carrier protein]. (3R)-3-Hydroxydodecanoyl-[acyl-carrier protein] + NADP+ <=> 3-Oxododecanoyl-[acp] + NADPH + H+ (R04964, EC 1.1.1.100). Catalysed by 3-oxoacyl-[acyl-carrier protein] reductase: fabG.
19. (3R)-3-Hydroxydodecanoyl-[acyl-carrier protein] => trans-Dodec-2-enoyl-[acp]. (3R)-3-Hydroxydodecanoyl-[acyl-carrier protein] <=> trans-Dodec-2-enoyl-[acp] + H2O (R04965, EC 4.2.1.59). Catalysed by 3-hydroxyacyl-[acyl-carrier protein] dehydratase / trans-2-decenoyl-[acyl-carrier protein] isomerase: I137_09055; 3-hydroxyacyl-[acyl-carrier-protein] dehydratase: I137_01100.
20. trans-Dodec-2-enoyl-[acp] => Dodecanoyl-[acyl-carrier protein]. Dodecanoyl-[acyl-carrier protein] + NAD+ <=> trans-Dodec-2-enoyl-[acp] + NADH + H+ (R04724, EC 1.3.1.9). Catalysed by enoyl-[acyl-carrier protein] reductase I: I137_06810. Alternatively: Dodecanoyl-[acyl-carrier protein] + NADP+ <=> trans-Dodec-2-enoyl-[acp] + NADPH + H+ (R04725, EC 1.3.1.10). Catalysed by enoyl-[acyl-carrier protein] reductase I: I137_06810.
21. Dodecanoyl-[acyl-carrier protein] + Malonyl-[acyl-carrier protein] => 3-Oxotetradecanoyl-[acp]. Dodecanoyl-[acyl-carrier protein] + Malonyl-[acyl-carrier protein] <=> 3-Oxotetradecanoyl-[acp] + CO2 + Acyl-carrier protein (R04726, EC 2.3.1.41). Catalysed by 3-oxoacyl-[acyl-carrier-protein] synthase I: I137_02325.
22. 3-Oxotetradecanoyl-[acp] => (3R)-3-Hydroxytetradecanoyl-[acyl-carrier protein]. (3R)-3-Hydroxytetradecanoyl-[acyl-carrier protein] + NADP+ <=> 3-Oxotetradecanoyl-[acp] + NADPH + H+ (R04566, EC 1.1.1.100). Catalysed by 3-oxoacyl-[acyl-carrier protein] reductase: fabG.
23. (3R)-3-Hydroxytetradecanoyl-[acyl-carrier protein] => trans-Tetradec-2-enoyl-[acp]. (3R)-3-Hydroxytetradecanoyl-[acyl-carrier protein] <=> trans-Tetradec-2-enoyl-[acp] + H2O (R04568, EC 4.2.1.59). Catalysed by 3-hydroxyacyl-[acyl-carrier protein] dehydratase / trans-2-decenoyl-[acyl-carrier protein] isomerase: I137_09055; 3-hydroxyacyl-[acyl-carrier-protein] dehydratase: I137_01100.
24. trans-Tetradec-2-enoyl-[acp] => Tetradecanoyl-[acp]. Tetradecanoyl-[acp] + NAD+ <=> trans-Tetradec-2-enoyl-[acp] + NADH + H+ (R04966, EC 1.3.1.9). Catalysed by enoyl-[acyl-carrier protein] reductase I: I137_06810. Alternatively: Tetradecanoyl-[acp] + NADP+ <=> trans-Tetradec-2-enoyl-[acp] + NADPH + H+ (R04967, EC 1.3.1.10). Catalysed by enoyl-[acyl-carrier protein] reductase I: I137_06810.
25. Tetradecanoyl-[acp] + Malonyl-[acyl-carrier protein] => 3-Oxohexadecanoyl-[acp]. Tetradecanoyl-[acp] + Malonyl-[acyl-carrier protein] <=> 3-Oxohexadecanoyl-[acp] + CO2 + Acyl-carrier protein (R04968, EC 2.3.1.41). Catalysed by 3-oxoacyl-[acyl-carrier-protein] synthase I: I137_02325.
26. 3-Oxohexadecanoyl-[acp] => (3R)-3-Hydroxypalmitoyl-[acyl-carrier protein]. (3R)-3-Hydroxypalmitoyl-[acyl-carrier protein] + NADP+ <=> 3-Oxohexadecanoyl-[acp] + NADPH + H+ (R04543, EC 1.1.1.100). Catalysed by 3-oxoacyl-[acyl-carrier protein] reductase: fabG.
27. (3R)-3-Hydroxypalmitoyl-[acyl-carrier protein] => trans-Hexadec-2-enoyl-[acp]. (3R)-3-Hydroxypalmitoyl-[acyl-carrier protein] <=> trans-Hexadec-2-enoyl-[acp] + H2O (R04544, EC 4.2.1.59). Catalysed by 3-hydroxyacyl-[acyl-carrier protein] dehydratase / trans-2-decenoyl-[acyl-carrier protein] isomerase: I137_09055; 3-hydroxyacyl-[acyl-carrier-protein] dehydratase: I137_01100.
28. trans-Hexadec-2-enoyl-[acp] => Hexadecanoyl-[acp]. Hexadecanoyl-[acp] + NAD+ <=> trans-Hexadec-2-enoyl-[acp] + NADH + H+ (R04969, EC 1.3.1.9). Catalysed by enoyl-[acyl-carrier protein] reductase I: I137_06810. Alternatively: Hexadecanoyl-[acp] + NADP+ <=> trans-Hexadec-2-enoyl-[acp] + NADPH + H+ (R04970, EC 1.3.1.10). Catalysed by enoyl-[acyl-carrier protein] reductase I: I137_06810.

Reaction sequence 2 (genes listed for only part of it):
1. Palmitoyl-CoA => trans-Hexadec-2-enoyl-CoA. Palmitoyl-CoA + FAD <=> trans-Hexadec-2-enoyl-CoA + FADH2 (R01279, EC 1.3.8.7, 1.3.99.-). Catalysed by acyl-CoA dehydrogenase: I137_09610; acyl-CoA dehydrogenase: fadE (I137_12455).
2. trans-Hexadec-2-enoyl-CoA <=> (S)-3-Hydroxyhexadecanoyl-CoA. (S)-3-Hydroxyhexadecanoyl-CoA <=> trans-Hexadec-2-enoyl-CoA + H2O (R04738, EC 4.2.1.17). Catalysed by 3-hydroxyacyl-CoA dehydrogenase / enoyl-CoA hydratase / 3-hydroxybutyryl-CoA epimerase: fadJ (I137_02275); 3-hydroxyacyl-CoA dehydrogenase / enoyl-CoA hydratase / 3-hydroxybutyryl-CoA epimerase / enoyl-CoA isomerase: fadB (I137_16515).
3. (S)-3-Hydroxyhexadecanoyl-CoA <=> 3-Oxopalmitoyl-CoA. (S)-3-Hydroxyhexadecanoyl-CoA + NAD+ <=> 3-Oxopalmitoyl-CoA + NADH + H+ (R04737, EC 1.1.1.35). Catalysed by 3-hydroxyacyl-CoA dehydrogenase / enoyl-CoA hydratase / 3-hydroxybutyryl-CoA epimerase: fadJ; 3-hydroxyacyl-CoA dehydrogenase / enoyl-CoA hydratase / 3-hydroxybutyryl-CoA epimerase / enoyl-CoA isomerase: fadB.
4. 3-Oxopalmitoyl-CoA <=> Tetradecanoyl-CoA + Acetyl-CoA. Tetradecanoyl-CoA + Acetyl-CoA <=> CoA + 3-Oxopalmitoyl-CoA (R03991, EC 2.3.1.16). Catalysed by acetyl-CoA acyltransferase: fadA (I137_02270).
5. Tetradecanoyl-CoA => trans-Tetradec-2-enoyl-CoA. Tetradecanoyl-CoA + FAD <=> trans-Tetradec-2-enoyl-CoA + FADH2 (R03990, EC 1.3.8.7, 1.3.99.-). Catalysed by acyl-CoA dehydrogenase: I137_09610; acyl-CoA dehydrogenase: fadE.
6. trans-Tetradec-2-enoyl-CoA <=> (S)-3-Hydroxytetradecanoyl-CoA. (S)-3-Hydroxytetradecanoyl-CoA <=> trans-Tetradec-2-enoyl-CoA + H2O (R04740, EC 4.2.1.17). Catalysed by 3-hydroxyacyl-CoA dehydrogenase / enoyl-CoA hydratase / 3-hydroxybutyryl-CoA epimerase: fadJ; 3-hydroxyacyl-CoA dehydrogenase / enoyl-CoA hydratase / 3-hydroxybutyryl-CoA epimerase / enoyl-CoA isomerase: fadB.
7. (S)-3-Hydroxytetradecanoyl-CoA <=> 3-Oxotetradecanoyl-CoA. (S)-3-Hydroxytetradecanoyl-CoA + NAD+ <=> 3-Oxotetradecanoyl-CoA + NADH (R04739, EC 1.1.1.35). Catalysed by 3-hydroxyacyl-CoA dehydrogenase / enoyl-CoA hydratase / 3-hydroxybutyryl-CoA epimerase: fadJ; 3-hydroxyacyl-CoA dehydrogenase / enoyl-CoA hydratase / 3-hydroxybutyryl-CoA epimerase / enoyl-CoA isomerase: fadB.
8. 3-Oxotetradecanoyl-CoA <=> Lauroyl-CoA + Acetyl-CoA. Lauroyl-CoA + Acetyl-CoA <=> CoA + 3-Oxotetradecanoyl-CoA (R03858, EC 2.3.1.16). Catalysed by acetyl-CoA acyltransferase: fadA.
9. Lauroyl-CoA => 2-trans-Dodecenoyl-CoA. Lauroyl-CoA + FAD <=> 2-trans-Dodecenoyl-CoA + FADH2 (R03857, EC 1.3.8.7, 1.3.99.-). Catalysed by acyl-CoA dehydrogenase: I137_09610; acyl-CoA dehydrogenase: fadE.
10. 2-trans-Dodecenoyl-CoA <=> (S)-3-Hydroxydodecanoyl-CoA. (S)-3-Hydroxydodecanoyl-CoA <=> 2-trans-Dodecenoyl-CoA + H2O (R04170, EC 4.2.1.17). Catalysed by 3-hydroxyacyl-CoA dehydrogenase / enoyl-CoA hydratase / 3-hydroxybutyryl-CoA epimerase: fadJ; 3-hydroxyacyl-CoA dehydrogenase / enoyl-CoA hydratase / 3-hydroxybutyryl-CoA epimerase / enoyl-CoA isomerase: fadB.
11. (S)-3-Hydroxydodecanoyl-CoA <=> 3-Oxododecanoyl-CoA. (S)-3-Hydroxydodecanoyl-CoA + NAD+ <=> 3-Oxododecanoyl-CoA + NADH + H+ (R04741, EC 1.1.1.35). Catalysed by 3-hydroxyacyl-CoA dehydrogenase / enoyl-CoA hydratase / 3-hydroxybutyryl-CoA epimerase: fadJ; 3-hydroxyacyl-CoA dehydrogenase / enoyl-CoA hydratase / 3-hydroxybutyryl-CoA epimerase / enoyl-CoA isomerase: fadB.
12. 3-Oxododecanoyl-CoA <=> Decanoyl-CoA + Acetyl-CoA. Decanoyl-CoA + Acetyl-CoA <=> CoA + 3-Oxododecanoyl-CoA (R04742, EC 2.3.1.16). Catalysed by acetyl-CoA acyltransferase: fadA.
13. Decanoyl-CoA => trans-Dec-2-enoyl-CoA. Decanoyl-CoA + FAD <=> trans-Dec-2-enoyl-CoA + FADH2 (R04754, EC 1.3.8.7, 1.3.99.-). Catalysed by acyl-CoA dehydrogenase: I137_09610; acyl-CoA dehydrogenase: fadE.
14. trans-Dec-2-enoyl-CoA <=> (S)-Hydroxydecanoyl-CoA. (S)-Hydroxydecanoyl-CoA <=> trans-Dec-2-enoyl-CoA + H2O (R04744, EC 4.2.1.17). Catalysed by 3-hydroxyacyl-CoA dehydrogenase / enoyl-CoA hydratase / 3-hydroxybutyryl-CoA epimerase: fadJ; 3-hydroxyacyl-CoA dehydrogenase / enoyl-CoA hydratase / 3-hydroxybutyryl-CoA epimerase / enoyl-CoA isomerase: fadB.
15. (S)-Hydroxydecanoyl-CoA <=> 3-Oxodecanoyl-CoA. Reaction R04743. No gene is listed for this step.
16. 3-Oxodecanoyl-CoA <=> Octanoyl-CoA + Acetyl-CoA. Octanoyl-CoA + Acetyl-CoA <=> CoA + 3-Oxodecanoyl-CoA (R03778, EC 2.3.1.16). Catalysed by acetyl-CoA acyltransferase: fadA.
17. Octanoyl-CoA => trans-Oct-2-enoyl-CoA. Octanoyl-CoA + FAD <=> trans-Oct-2-enoyl-CoA + FADH2 (R03777, EC 1.3.8.7, 1.3.99.-). Catalysed by acyl-CoA dehydrogenase: I137_09610; acyl-CoA dehydrogenase: fadE.
18. trans-Oct-2-enoyl-CoA <=> (S)-3-Hydroxyoctanoyl-CoA. (S)-3-Hydroxyoctanoyl-CoA <=> trans-Oct-2-enoyl-CoA + H2O (R04746, EC 4.2.1.17). Catalysed by 3-hydroxyacyl-CoA dehydrogenase / enoyl-CoA hydratase / 3-hydroxybutyryl-CoA epimerase: fadJ; 3-hydroxyacyl-CoA dehydrogenase / enoyl-CoA hydratase / 3-hydroxybutyryl-CoA epimerase / enoyl-CoA isomerase: fadB.
19. (S)-3-Hydroxyoctanoyl-CoA <=> 3-Oxooctanoyl-CoA. (S)-3-Hydroxyoctanoyl-CoA + NAD+ <=> 3-Oxooctanoyl-CoA + NADH + H+ (R04745, EC 1.1.1.35). Catalysed by 3-hydroxyacyl-CoA dehydrogenase / enoyl-CoA hydratase / 3-hydroxybutyryl-CoA epimerase: fadJ; 3-hydroxyacyl-CoA dehydrogenase / enoyl-CoA hydratase / 3-hydroxybutyryl-CoA epimerase / enoyl-CoA isomerase: fadB.
20. 3-Oxooctanoyl-CoA <=> Hexanoyl-CoA + Acetyl-CoA. Hexanoyl-CoA + Acetyl-CoA <=> CoA + 3-Oxooctanoyl-CoA (R04747, EC 2.3.1.16). Catalysed by acetyl-CoA acyltransferase: fadA.
21. Hexanoyl-CoA => trans-Hex-2-enoyl-CoA. Hexanoyl-CoA + FAD <=> trans-Hex-2-enoyl-CoA + FADH2 (R04751, EC 1.3.8.7, 1.3.99.-). Catalysed by acyl-CoA dehydrogenase: I137_09610; acyl-CoA dehydrogenase: fadE.
22. trans-Hex-2-enoyl-CoA <=> (S)-Hydroxyhexanoyl-CoA. (S)-Hydroxyhexanoyl-CoA <=> trans-Hex-2-enoyl-CoA + H2O (R04749, EC 4.2.1.17). Catalysed by 3-hydroxyacyl-CoA dehydrogenase / enoyl-CoA hydratase / 3-hydroxybutyryl-CoA epimerase: fadJ; 3-hydroxyacyl-CoA dehydrogenase / enoyl-CoA hydratase / 3-hydroxybutyryl-CoA epimerase / enoyl-CoA isomerase: fadB.
23. (S)-Hydroxyhexanoyl-CoA <=> 3-Oxohexanoyl-CoA. (S)-Hydroxyhexanoyl-CoA + NAD+ <=> 3-Oxohexanoyl-CoA + NADH + H+ (R04748, EC 1.1.1.35). Catalysed by 3-hydroxyacyl-CoA dehydrogenase / enoyl-CoA hydratase / 3-hydroxybutyryl-CoA epimerase: fadJ; 3-hydroxyacyl-CoA dehydrogenase / enoyl-CoA hydratase / 3-hydroxybutyryl-CoA epimerase / enoyl-CoA isomerase: fadB.
24. 3-Oxohexanoyl-CoA <=> Butanoyl-CoA + Acetyl-CoA. Acetyl-CoA + Butanoyl-CoA <=> CoA + 3-Oxohexanoyl-CoA (R01177, EC 2.3.1.16, 2.3.1.9). Catalysed by acetyl-CoA C-acetyltransferase: I137_14390; acetyl-CoA acyltransferase: fadA.
25. Butanoyl-CoA <=> Crotonoyl-CoA. Butanoyl-CoA + FAD <=> FADH2 + Crotonoyl-CoA (R01175, EC 1.3.8.7, 1.3.99.-). Catalysed by acyl-CoA dehydrogenase: I137_09610; acyl-CoA dehydrogenase: fadE.
26. Crotonoyl-CoA <=> (S)-3-Hydroxybutanoyl-CoA. (S)-3-Hydroxybutanoyl-CoA <=> Crotonoyl-CoA + H2O (R03026, EC 4.2.1.17). Catalysed by 3-hydroxyacyl-CoA dehydrogenase / enoyl-CoA hydratase / 3-hydroxybutyryl-CoA epimerase: fadJ; 3-hydroxyacyl-CoA dehydrogenase / enoyl-CoA hydratase / 3-hydroxybutyryl-CoA epimerase / enoyl-CoA isomerase: fadB.
27. (S)-3-Hydroxybutanoyl-CoA <=> Acetoacetyl-CoA. (S)-3-Hydroxybutanoyl-CoA + NAD+ <=> Acetoacetyl-CoA + NADH + H+ (R01975, EC 1.1.1.35). Catalysed by 3-hydroxyacyl-CoA dehydrogenase / enoyl-CoA hydratase / 3-hydroxybutyryl-CoA epimerase: fadJ; 3-hydroxyacyl-CoA dehydrogenase / enoyl-CoA hydratase / 3-hydroxybutyryl-CoA epimerase / enoyl-CoA isomerase: fadB.
28. Acetoacetyl-CoA <=> Acetyl-CoA. 2 Acetyl-CoA <=> CoA + Acetoacetyl-CoA (R00238, EC 2.3.1.16, 2.3.1.9). Catalysed by acetyl-CoA C-acetyltransferase: I137_14390; acetyl-CoA acyltransferase: fadA.

Reaction sequence 3 (genes listed for only part of it):
1. Acetyl-CoA => Malonyl-CoA. ATP + Acetyl-CoA + HCO3- <=> ADP + Orthophosphate + Malonyl-CoA (R00742, EC 6.4.1.2). Catalysed by acetyl-CoA carboxylase, biotin carboxylase subunit: I137_16190; acetyl-CoA carboxylase carboxyl transferase subunit alpha: I137_01125; acetyl-CoA carboxylase carboxyl transferase subunit beta: I137_02385.
2. Malonyl-CoA => Malonyl-[acyl-carrier protein]. Malonyl-CoA + Acyl-carrier protein <=> CoA + Malonyl-[acyl-carrier protein] (R01626, EC 2.3.1.39). Catalysed by [acyl-carrier-protein] S-malonyltransferase: I137_04565.
3. From the substrate of step 1: Acetyl-CoA => Acetyl-[acyl-carrier protein]. Reaction R01624. No gene is listed for this step.
4. Acetyl-[acyl-carrier protein] + Malonyl-[acyl-carrier protein] => Acetoacetyl-[acp]. Reaction R04355 (I137_02325), as in step 1 of reaction sequence 1.
- Alternative to steps 3-4: Acetyl-CoA + Malonyl-[acyl-carrier protein] => Acetoacetyl-[acp]. Acetyl-CoA + Malonyl-[acyl-carrier protein] <=> Acetoacetyl-[acp] + CoA + CO2 (R10707, EC 2.3.1.180). Catalysed by 3-oxoacyl-[acyl-carrier-protein] synthase III: I137_04560.

Further reactions:
- Hexadecanoic acid => Palmitoyl-CoA. ATP + Hexadecanoic acid + CoA <=> AMP + Palmitoyl-CoA + Diphosphate (R01280, EC 6.2.1.3). Catalysed by long-chain-fatty-acid---CoA ligase: I137_07385.
- Hexadecanoyl-[acp] => 3-Oxostearoyl-[acp]. Hexadecanoyl-[acp] + Malonyl-[acyl-carrier protein] <=> 3-Oxostearoyl-[acp] + Acyl-carrier protein + CO2 (R07762, EC 2.3.1.41). Catalysed by 3-oxoacyl-[acyl-carrier-protein] synthase I: I137_02325.
- 3-Oxostearoyl-[acp] => (3R)-3-Hydroxyoctadecanoyl-[acyl-carrier protein]. 3-Oxostearoyl-[acp] + NADPH + H+ <=> (3R)-3-Hydroxyoctadecanoyl-[acyl-carrier protein] + NADP+ (R07763, EC 1.1.1.100). Catalysed by 3-oxoacyl-[acyl-carrier protein] reductase: fabG.
- (3R)-3-Hydroxyoctadecanoyl-[acyl-carrier protein] => (2E)-Octadecenoyl-[acp]. (3R)-3-Hydroxyoctadecanoyl-[acyl-carrier protein] <=> (2E)-Octadecenoyl-[acp] + H2O (R07764, EC 2.3.1.-, 4.2.1.-). Catalysed by 3-hydroxyacyl-[acyl-carrier-protein] dehydratase: I137_01100.
- (2E)-Octadecenoyl-[acp] => Octadecanoyl-[acyl-carrier protein]. (2E)-Octadecenoyl-[acp] + NADH + H+ <=> Octadecanoyl-[acyl-carrier protein] + NAD+ (R07765, EC 1.3.1.9). Catalysed by enoyl-[acyl-carrier protein] reductase I: I137_06810.

The pathway described above: Fatty acid metabolism - Salmonella enterica subsp. enterica serovar Pullorum
KEGG pathway seep01212
Class: Pathway map

Modules complete in this genome:
- beta-Oxidation, acyl-CoA synthesis (M00086)
- Fatty acid biosynthesis, elongation (M00083)
- beta-Oxidation (M00087)
